Cardiolipin Biosynthesis CL(a-13:0/i-21:0/a-21:0/18:2(9Z,11Z)) (SMP0048227, PW049133)

Organism: Homo sapiens
Category: Disease

Description
Cardiolipin (CL) is an important component of the inner mitochondrial membrane where it constitutes about 20% of the total lipid composition. It is essential for the optimal function of numerous enzymes that are involved in mitochondrial energy metabolism. (Wikipedia) Cardiolipin biosynthesis occurs mainly in the mitochondria, but there also exists an alternative synthesis route for CDP-diacylglycerol that takes place in the endoplasmic reticulum. This second route may supplement this pathway. All membrane-localized enzymes are coloured dark green in the image. First, dihydroxyacetone phosphate (or glycerone phosphate) from glycolysis is used by the cytosolic enzyme glycerol-3-phosphate dehydrogenase [NAD(+)] to synthesize sn-glycerol 3-phosphate. Second, the mitochondrial outer membrane enzyme glycerol-3-phosphate acyltransferase esterifies an acyl-group to the sn-1 position of sn-glycerol 3-phosphate to form 1-acyl-sn-glycerol 3-phosphate (lysophosphatidic acid or LPA). Third, the enzyme 1-acyl-sn-glycerol-3-phosphate acyltransferase converts LPA into phosphatidic acid (PA or 1,2-diacyl-sn-glycerol 3-phosphate) by esterifying an acyl-group to the sn-2 position of the glycerol backbone. PA is then transferred to the inner mitochondrial membrane to continue cardiolipin synthesis. Fourth, magnesium-dependent phosphatidate cytidylyltransferase catalyzes the conversion of PA into CDP-diacylglycerol. Fifth, CDP-diacylglycerol--glycerol-3-phosphate 3-phosphatidyltransferase synthesizes phosphatidylglycerophosphate (PGP). Sixth, phosphatidylglycerophosphatase and protein-tyrosine phosphatase dephosphorylates PGP to form phosphatidylglycerol (PG). Last, cardiolipin synthase catalyzes the synthesis of cardiolipin by transferring a phosphatidyl group from a second CDP-diacylglycerol to PG. It requires a divalent metal cation cofactor. Newly synthesized cardiolipins undergo remodeling, a process carried out by the enzyme tafazzin. A mutated tafazzin gene disrupts this post-synthetic remodeling and causes Barth syndrome (BTHS), an X-linked human disease (PMID: 16973164). BTHS patients seem to lack acyl specificity and consequently, many potential cardiolipin species can exist (PMID: 16226238).

Proteins
Phosphatidate cytidylyltransferase 2 (CDS2, O95674); Cardiolipin synthase (CRLS1, Q9UJA2); CDP-diacylglycerol--glycerol-3-phosphate 3-phosphatidyltransferase, mitochondrial (PGS1, Q32NB8); Glycerol-3-phosphate acyltransferase 1, mitochondrial (GPAM, Q9HCL2); Glycerol-3-phosphate dehydrogenase [NAD(+)], cytoplasmic (GPD1, P21695); Phosphatidylglycerophosphatase and protein-tyrosine phosphatase 1 (PTPMT1, Q8WUK0); 1-acyl-sn-glycerol-3-phosphate acyltransferase epsilon (AGPAT5, Q9NUQ2)

Metabolites
Anteisotridecanoyl-CoA; CDP-DG(a-13:0/i-21:0); CDP-DG(a-21:0/18:2(9Z,11Z)); CL(a-13:0/i-21:0/a-21:0/18:2(9Z,11Z)); Coenzyme A; Cytidine monophosphate; Cytidine triphosphate; Dihydroxyacetone phosphate; Glycerol 3-phosphate; Hydrogen Ion; Isoheneicosanoyl-CoA; LPA(a-13:0/0:0); NAD; NADH; PA(a-13:0/i-21:0); PG(a-13:0/i-21:0); PGP(a-13:0/i-21:0); Phosphate; Pyrophosphate; Water

Reactions and transport
1. NADH + Dihydroxyacetone phosphate + Hydrogen Ion => NAD + Glycerol 3-phosphate; enzyme: Glycerol-3-phosphate dehydrogenase [NAD(+)], cytoplasmic (GPD1)
2. Anteisotridecanoyl-CoA + Glycerol 3-phosphate => Coenzyme A + LPA(a-13:0/0:0); enzyme: Glycerol-3-phosphate acyltransferase 1, mitochondrial (GPAM)
3. Isoheneicosanoyl-CoA + LPA(a-13:0/0:0) => Coenzyme A + PA(a-13:0/i-21:0); enzyme: 1-acyl-sn-glycerol-3-phosphate acyltransferase epsilon (AGPAT5)
4. Cytidine triphosphate + PA(a-13:0/i-21:0) => CDP-DG(a-13:0/i-21:0) + Pyrophosphate; enzyme: Phosphatidate cytidylyltransferase 2 (CDS2); EC 2.7.7.41
5. CDP-DG(a-13:0/i-21:0) + Glycerol 3-phosphate => Cytidine monophosphate + PGP(a-13:0/i-21:0); enzyme: CDP-diacylglycerol--glycerol-3-phosphate 3-phosphatidyltransferase, mitochondrial (PGS1); EC 2.7.8.5
6. PGP(a-13:0/i-21:0) + Water => PG(a-13:0/i-21:0) + Phosphate; enzyme: Phosphatidylglycerophosphatase and protein-tyrosine phosphatase 1 (PTPMT1)
7. PG(a-13:0/i-21:0) + CDP-DG(a-21:0/18:2(9Z,11Z)) => Cytidine monophosphate + CL(a-13:0/i-21:0/a-21:0/18:2(9Z,11Z)); enzyme: Cardiolipin synthase (CRLS1)

Linked pathways
Glycolysis via Dihydroxyacetone phosphate

References
PMID 16678169, PMID 21173190, PMID 22409430, PMID 18238778, PMID 16460752, PMID 24549054, PMID 7772607, PMID 14702039, PMID 17974005